Carbon metabolism - Rathayibacter sp. VKM Ac-2759
KEGG pathway rath01200
Organism: Rathayibacter sp. VKM Ac-2759 (Prokaryotes > Bacteria > Actinomycetota > Rathayibacter)
Projected from a reference pathway through KEGG orthologs, so not all of it need apply to this organism.
Only part of this genome's gene assignments is listed here.
Class: Pathway map

## Glycine cleavage system (module M00621, complete in this genome)
Step 1: Glycine + Lipoylprotein <=> [Protein]-S8-aminomethyldihydrolipoyllysine + CO2 (R03425, EC 1.4.4.2). Catalysed by glycine cleavage system P protein (glycine dehydrogenase): gcvP (GSU68_11575).
Step 2: [Protein]-S8-aminomethyldihydrolipoyllysine + Tetrahydrofolate <=> Dihydrolipoylprotein + 5,10-Methylenetetrahydrofolate + Ammonia (R04125, EC 2.1.2.10). Catalysed by glycine cleavage system T protein (aminomethyltransferase): gcvT (GSU68_11585).
Step 3: Dihydrolipoylprotein => Lipoylprotein. Dihydrolipoylprotein + NAD+ <=> Lipoylprotein + NADH + H+ (R03815, EC 1.8.1.4). Catalysed by dihydrolipoyl dehydrogenase: lpdA (GSU68_00660), lpdA (GSU68_09235).
Step 4: From the substrate of step 2: Glycine + Tetrahydrofolate => Ammonia + 5,10-Methylenetetrahydrofolate. Glycine + Tetrahydrofolate + NAD+ <=> 5,10-Methylenetetrahydrofolate + Ammonia + CO2 + NADH + H+ (R01221, EC 1.4.1.27). Catalysed by glycine cleavage system P protein (glycine dehydrogenase): gcvP; dihydrolipoyl dehydrogenase: lpdA; glycine cleavage system T protein (aminomethyltransferase): gcvT; glycine cleavage system H protein: gcvH (GSU68_11580).

## Serine biosynthesis, glycerate-3P => serine (module M00020, complete in this genome)
Step 1: 3-Phospho-D-glycerate => 3-Phosphonooxypyruvate. 3-Phospho-D-glycerate + NAD+ <=> 3-Phosphonooxypyruvate + NADH + H+ (R01513, EC 1.1.1.95). Catalysed by D-3-phosphoglycerate dehydrogenase / 2-oxoglutarate reductase: GSU68_06195.
Step 2: 3-Phosphonooxypyruvate => O-Phospho-L-serine. O-Phospho-L-serine + 2-Oxoglutarate <=> 3-Phosphonooxypyruvate + L-Glutamate (R04173, EC 2.6.1.52). Catalysed by phosphoserine aminotransferase: GSU68_12890.
Step 3: O-Phospho-L-serine => L-Serine. O-Phospho-L-serine + H2O <=> L-Serine + Orthophosphate (R00582, EC 3.1.3.3). Catalysed by phosphoserine phosphatase: serB (GSU68_08600).

## Pentose phosphate pathway, non-oxidative phase, fructose-6P => ribose-5P (module M00007, complete in this genome)
Step 1: D-Fructose 6-phosphate + D-Glyceraldehyde 3-phosphate <=> D-Erythrose 4-phosphate + D-Xylulose 5-phosphate. Reaction R01067.
Step 2: D-Erythrose 4-phosphate + D-Fructose 6-phosphate <=> Sedoheptulose 7-phosphate + D-Glyceraldehyde 3-phosphate. Sedoheptulose 7-phosphate + D-Glyceraldehyde 3-phosphate <=> D-Erythrose 4-phosphate + D-Fructose 6-phosphate (R08575, EC 2.2.1.2). Catalysed by transaldolase: tal (GSU68_08525).
Step 3: Sedoheptulose 7-phosphate + D-Glyceraldehyde 3-phosphate <=> D-Ribose 5-phosphate + D-Xylulose 5-phosphate. Reaction R01641.
Step 4: D-Xylulose 5-phosphate <=> D-Ribulose 5-phosphate. D-Ribulose 5-phosphate <=> D-Xylulose 5-phosphate (R01529, EC 5.1.3.1). Catalysed by ribulose-phosphate 3-epimerase: rpe (GSU68_08265).
Step 5: D-Ribulose 5-phosphate <=> D-Ribose 5-phosphate. D-Ribose 5-phosphate <=> D-Ribulose 5-phosphate (R01056, EC 5.3.1.6). Catalysed by ribose 5-phosphate isomerase B: GSU68_09480.

## Cysteine biosynthesis, serine => cysteine (module M00021, complete in this genome)
Step 1: L-Serine => O-Acetyl-L-serine. L-Serine + Acetyl-CoA <=> O-Acetyl-L-serine + CoA (R00586, EC 2.3.1.30). Catalysed by serine O-acetyltransferase: cysE (GSU68_03825).
Step 2: O-Acetyl-L-serine + Hydrogen sulfide => L-Cysteine. O-Acetyl-L-serine + Hydrogen sulfide <=> L-Cysteine + Acetate (R00897, EC 2.5.1.47). Catalysed by cysteine synthase: cysK (GSU68_03820).

## Reductive pentose phosphate cycle (Calvin cycle) (module M00165, partly present)
Step 1: CO2 + D-Ribulose 1,5-bisphosphate => 3-Phospho-D-glycerate. Reaction R00024.
Step 2: 3-Phospho-D-glycerate <=> 3-Phospho-D-glyceroyl phosphate. ATP + 3-Phospho-D-glycerate <=> ADP + 3-Phospho-D-glyceroyl phosphate (R01512, EC 2.7.2.3). Catalysed by phosphoglycerate kinase: pgk (GSU68_08485).
Step 3: 3-Phospho-D-glyceroyl phosphate <=> D-Glyceraldehyde 3-phosphate. D-Glyceraldehyde 3-phosphate + Orthophosphate + NAD+ <=> 3-Phospho-D-glyceroyl phosphate + NADH + H+ (R01061, EC 1.2.1.12). Catalysed by glyceraldehyde 3-phosphate dehydrogenase (phosphorylating): gap (GSU68_08480).
Step 4: D-Glyceraldehyde 3-phosphate <=> Glycerone phosphate. Reaction R01015.
Step 5: D-Glyceraldehyde 3-phosphate + Glycerone phosphate <=> D-Fructose 1,6-bisphosphate. D-Fructose 1,6-bisphosphate <=> Glycerone phosphate + D-Glyceraldehyde 3-phosphate (R01068, EC 4.1.2.13). Catalysed by fructose-bisphosphate aldolase, class II: fbaA (GSU68_11695).
Step 6: D-Fructose 1,6-bisphosphate => D-Fructose 6-phosphate. Reaction R00762.
Step 7: D-Fructose 6-phosphate + D-Glyceraldehyde 3-phosphate <=> D-Erythrose 4-phosphate + D-Xylulose 5-phosphate. Reaction R01067.
Step 8: D-Erythrose 4-phosphate + Glycerone phosphate => Sedoheptulose 1,7-bisphosphate. Sedoheptulose 1,7-bisphosphate <=> Glycerone phosphate + D-Erythrose 4-phosphate (R01829, EC 4.1.2.13). Catalysed by fructose-bisphosphate aldolase, class II: fbaA.
Step 9: From the product of step 7: D-Erythrose 4-phosphate + D-Fructose 6-phosphate <=> Sedoheptulose 7-phosphate + D-Glyceraldehyde 3-phosphate. Reaction R08575 (tal), as in step 2 of module M00007.
Step 10: From the product of step 8: Sedoheptulose 1,7-bisphosphate => Sedoheptulose 7-phosphate. Reaction R01845.
Step 11: Sedoheptulose 7-phosphate + D-Glyceraldehyde 3-phosphate <=> D-Ribose 5-phosphate + D-Xylulose 5-phosphate. Reaction R01641.
Step 12: D-Ribose 5-phosphate <=> D-Ribulose 5-phosphate. Reaction R01056 (GSU68_09480), as in step 5 of module M00007.
Step 13: From the product of step 11: D-Xylulose 5-phosphate <=> D-Ribulose 5-phosphate. Reaction R01529 (rpe), as in step 4 of module M00007.
Step 14: D-Ribulose 5-phosphate => D-Ribulose 1,5-bisphosphate. Reaction R01523.

## Pentose phosphate pathway (Pentose phosphate cycle) (module M00004, partly present)
Step 1: beta-D-Glucose 6-phosphate => D-Glucono-1,5-lactone 6-phosphate. Reaction R02736 or R10907.
Step 2: D-Glucono-1,5-lactone 6-phosphate => 6-Phospho-D-gluconate. D-Glucono-1,5-lactone 6-phosphate + H2O <=> 6-Phospho-D-gluconate (R02035, EC 3.1.1.31). Catalysed by 6-phosphogluconolactonase: pgl (GSU68_08505).
Step 3: 6-Phospho-D-gluconate => D-Ribulose 5-phosphate. 6-Phospho-D-gluconate + NADP+ <=> D-Ribulose 5-phosphate + CO2 + NADPH + H+ (R01528, EC 1.1.1.44). Catalysed by 6-phosphogluconate dehydrogenase: gnd (GSU68_00015), gndA (GSU68_05565). Alternatively: 6-Phospho-D-gluconate + NAD+ <=> D-Ribulose 5-phosphate + CO2 + NADH + H+ (R10221, EC 1.1.1.343). Catalysed by 6-phosphogluconate dehydrogenase: gnd, gndA.
Step 4: D-Ribulose 5-phosphate <=> D-Xylulose 5-phosphate. Reaction R01529 (rpe), as in step 4 of module M00007.
Step 5: From the product of step 3: D-Ribulose 5-phosphate <=> D-Ribose 5-phosphate. Reaction R01056 (GSU68_09480), as in step 5 of module M00007.
Step 6: D-Ribose 5-phosphate + D-Xylulose 5-phosphate <=> Sedoheptulose 7-phosphate + D-Glyceraldehyde 3-phosphate. Reaction R01641.
Step 7: Sedoheptulose 7-phosphate + D-Glyceraldehyde 3-phosphate <=> D-Erythrose 4-phosphate + D-Fructose 6-phosphate. Reaction R08575 (tal), as in step 2 of module M00007.
Step 8: D-Erythrose 4-phosphate + D-Xylulose 5-phosphate <=> D-Fructose 6-phosphate + D-Glyceraldehyde 3-phosphate. Reaction R01067.
Step 9: D-Fructose 6-phosphate <=> alpha-D-Glucose 6-phosphate. Reaction R13199.
Step 10: alpha-D-Glucose 6-phosphate => beta-D-Glucose 6-phosphate. Reaction R02739.

## Further reactions
Acetyl-CoA => Malonyl-CoA. ATP + Acetyl-CoA + HCO3- <=> ADP + Orthophosphate + Malonyl-CoA (R00742, EC 6.4.1.2). Catalysed by acetyl-CoA carboxylase, biotin carboxylase subunit: GSU68_08940.
Succinate <=> Fumarate. Quinone + Succinate <=> Hydroquinone + Fumarate (R02164, EC 1.3.5.1). Catalysed by succinate dehydrogenase iron-sulfur subunit: sdhB (GSU68_12415); succinate dehydrogenase cytochrome b subunit: sdhC (GSU68_12400).
Succinate <=> Succinyl-CoA. ATP + Succinate + CoA <=> ADP + Orthophosphate + Succinyl-CoA (R00405, EC 6.2.1.5). Catalysed by succinyl-CoA synthetase alpha subunit: sucD (GSU68_13310); succinyl-CoA synthetase beta subunit: sucC (GSU68_13315).
alpha-D-Glucose => alpha-D-Glucose 6-phosphate. Polyphosphate + alpha-D-Glucose <=> Polyphosphate + alpha-D-Glucose 6-phosphate (R02189, EC 2.7.1.63). Catalysed by polyphosphate glucokinase: GSU68_09285.
Phosphoenolpyruvate => Pyruvate. ATP + Pyruvate <=> ADP + Phosphoenolpyruvate (R00200, EC 2.7.1.40). Catalysed by pyruvate kinase: pyk (GSU68_08330).
3-Oxopropanoate => Acetyl-CoA. 3-Oxopropanoate + CoA + NAD+ <=> Acetyl-CoA + CO2 + NADH + H+ (R00705, EC 1.2.1.18, 1.2.1.27). Catalysed by malonate-semialdehyde dehydrogenase (acetylating) / methylmalonate-semialdehyde dehydrogenase: mmsA (GSU68_14300).
3-Oxopropanoate => Acetyl-CoA. 3-Oxopropanoate + CoA + NADP+ <=> Acetyl-CoA + CO2 + NADPH + H+ (R00706, EC 1.2.1.18). Catalysed by malonate-semialdehyde dehydrogenase (acetylating) / methylmalonate-semialdehyde dehydrogenase: mmsA.
2-Dehydro-3-deoxy-6-phospho-D-gluconate <=> D-Glyceraldehyde 3-phosphate + Pyruvate (R05605, EC 4.1.2.14). Catalysed by 2-dehydro-3-deoxyphosphogluconate aldolase / (4S)-4-hydroxy-2-oxoglutarate aldolase: eda (GSU68_15650).
Citrate <=> Isocitrate (R01324, EC 4.2.1.3). Catalysed by aconitate hydratase A / 2-methylisocitrate dehydratase: acnA (GSU68_09150).
(Z)-But-2-ene-1,2,3-tricarboxylate <=> (2S,3R)-3-Hydroxybutane-1,2,3-tricarboxylate. (2S,3R)-3-Hydroxybutane-1,2,3-tricarboxylate <=> (Z)-But-2-ene-1,2,3-tricarboxylate + H2O (R04425, EC 4.2.1.99). Catalysed by aconitate hydratase A / 2-methylisocitrate dehydratase: acnA.
Pyruvate => Acetyl-CoA. Pyruvate + CoA + NAD+ <=> Acetyl-CoA + CO2 + NADH + H+ (R00209, EC 1.2.1.104). Catalysed by pyruvate dehydrogenase E1 component: aceE (GSU68_10345); dihydrolipoyl dehydrogenase: lpdA; pyruvate dehydrogenase E2 component (dihydrolipoyllysine-residue acetyltransferase): sucB (GSU68_09240).
(S)-3-Hydroxybutanoyl-CoA <=> Acetoacetyl-CoA. (S)-3-Hydroxybutanoyl-CoA + NADP+ <=> Acetoacetyl-CoA + NADPH + H+ (R01976, EC 1.1.1.157). Catalysed by 3-hydroxybutyryl-CoA dehydrogenase: GSU68_01455.
2-Oxoglutarate => Succinyl-CoA. 2-Oxoglutarate + CoA + NAD+ <=> Succinyl-CoA + CO2 + NADH + H+ (R08549, EC 1.2.1.105). Catalysed by dihydrolipoyl dehydrogenase: lpdA; multifunctional 2-oxoglutarate metabolism enzyme: GSU68_11955.
L-Serine => Ammonia + Pyruvate. L-Serine <=> Pyruvate + Ammonia (R00220, EC 4.3.1.17). Catalysed by L-serine dehydratase: GSU68_05445.
Formaldehyde => Formate. Formaldehyde + NAD+ + H2O <=> Formate + NADH + H+ (R00604, EC 1.2.1.46). Catalysed by glutathione-independent formaldehyde dehydrogenase: fdhA (GSU68_04970).

## Other genes on the map
prpB (GSU68_09500): methylisocitrate lyase [K03417; EC 4.1.3.30]

## Modules complete in this genome
Serine biosynthesis, glycerate-3P => serine (M00020)
Cysteine biosynthesis, serine => cysteine (M00021)
Formaldehyde assimilation, ribulose monophosphate pathway (M00345)
Citrate cycle, first carbon oxidation, oxaloacetate => 2-oxoglutarate (M00010)
Citrate cycle, second carbon oxidation, 2-oxoglutarate => oxaloacetate (M00011)
Glycolysis, core module involving three-carbon compounds (M00002)
Glycolysis (Embden-Meyerhof pathway), glucose => pyruvate (M00001)
Pentose phosphate pathway, non-oxidative phase, fructose-6P => ribose-5P (M00007)
Glycine cleavage system (M00621)
Pyruvate oxidation, pyruvate => acetyl-CoA (M00307)
Methylcitrate cycle (M00982)
